1-Acyl-sn-glycero-3-phosphoglycerol (N-C16:0) metabolism (SMP0698938)

Organism: Serratia marcescens subsp. marcescens Db11
Category: Metabolite Pathway / Metabolic
Propagated by homology from SMP0653502

Description
The metabolism of 1-Acyl-sn-glycero-3-phosphoethanolamine compounds represents a tightly coordinated sequence of biosynthetic and degradative processes that connect lipid metabolism with central carbon pathways such as glycolysis. The pathway typically begins with the formation of glycerol 3-phosphate, generated through the NADPH-dependent reduction of dihydroxyacetone phosphate (DHAP) by glycerol-3-phosphate dehydrogenase, linking the lipid pathway to glycolytic intermediates. This glycerol 3-phosphate then serves as a foundational scaffold for phospholipid biosynthesis. In the first acylation step, glycerol-3-phosphate acyltransferase transfers an acyl group from a corresponding acyl-CoA (such as lauroyl-, myristoyl-, or palmitoyl-CoA) to the sn-1 position, producing a lysophosphatidic acid (LysoPA) species. A second acyl chain, typically unsaturated, is added at the sn-2 position by 1-acylglycerol-3-phosphate O-acyltransferase, forming a fully acylated phosphatidic acid (PA). This PA is then activated by CDP-diglyceride synthetase using cytidine triphosphate (CTP) to yield CDP-diacylglycerol (CDP-DG), a key intermediate in the biosynthesis of phospholipids. Through the action of phosphatidylserine synthase, L-serine is incorporated to form phosphatidylserine (PS), which is subsequently decarboxylated by phosphatidylserine decarboxylase to produce phosphatidylethanolamine (PE). This PE can then undergo N-acylation of its ethanolamine headgroup, catalyzed by phospholipase A1, which transfers an additional acyl group (often saturated) from an acyl-CoA to form 1-Acyl-sn-glycero-3-phosphoethanolamine (N-acyl-PE). At this point, the N-acyl-PE molecule may function as a membrane-associated signaling or structural lipid. However, it can also be routed back into central metabolism. Glycerophosphoryl diester phosphodiesterase hydrolyzes the compound to yield 1-acyl-sn-glycerol 3-phosphate, ethanolamine, and a proton. The liberated ethanolamine is further catabolized by ethanolamine ammonia-lyase, which converts it into acetaldehyde and ammonia. Acetaldehyde is then oxidized by acetaldehyde dehydrogenase in the presence of NAD⁺ and Coenzyme A to form acetyl-CoA, a core metabolic intermediate that feeds directly into the TCA cycle or glycolysis via the acetyl-CoA.